Andres (Talon-Jost/SynCom): long chain fatty acid ester synthesis (engineered)
Organism: an organism or community that the file does not name
35 reactions and 12 genes.

- H+ + Pyruvate + TPP => CO2 + 2-Hydroxyethyl-ThPP in the cytosol. pyruvate:thiamin diphosphate acetaldehydetransferase (decarboxylating) (EC 1.2.4.1), encoded by (gnl_DSMZ_unitig_0_quiver_consensus_1867799_1866030 or gnl_DSMZ_unitig_0_quiver_consensus_6007914_6006193) and (gnl_DSMZ_unitig_0_quiver_consensus_2559706_2558714 or gnl_DSMZ_unitig_0_quiver_consensus_2608301_2609287) and (gnl_DSMZ_unitig_0_quiver_consensus_2607208_2608167 or gnl_DSMZ_unitig_0_quiver_consensus_6006188_6005706). KEGG R00014; MetaNetX MNXR102428.
- ATP + CoA + Butyrate => PPi + H+ + AMP + Butyryl-CoA in the cytosol. Butanoate:CoA ligase (AMP-forming) (EC 6.2.1.3), encoded by gnl_DSMZ_unitig_0_quiver_consensus_3200476_3202149 or gnl_DSMZ_unitig_0_quiver_consensus_4565180_4563591 or gnl_DSMZ_unitig_0_quiver_consensus_5015478_5013751 or gnl_DSMZ_unitig_0_quiver_consensus_5258049_5256388 or gnl_DSMZ_unitig_0_quiver_consensus_5260070_5258406. KEGG R01176; MetaNetX MNXR106852.
- ATP + CoA + Palmitate => PPi + H+ + AMP + Palmitoyl-CoA in the cytosol. Palmitate:CoA ligase (AMP-forming) (EC 6.2.1.3), encoded by gnl_DSMZ_unitig_0_quiver_consensus_3200476_3202149 or gnl_DSMZ_unitig_0_quiver_consensus_4565180_4563591 or gnl_DSMZ_unitig_0_quiver_consensus_5015478_5013751 or gnl_DSMZ_unitig_0_quiver_consensus_5258049_5256388 or gnl_DSMZ_unitig_0_quiver_consensus_5260070_5258406. KEGG R01280; MetaNetX MNXR99153.
- ATP + CoA + fa1 => PPi + AMP + fa1coa in the cytosol. FACOAL140(ISO) (EC 6.2.1.3), encoded by gnl_DSMZ_unitig_0_quiver_consensus_3200476_3202149 or gnl_DSMZ_unitig_0_quiver_consensus_4565180_4563591 or gnl_DSMZ_unitig_0_quiver_consensus_5015478_5013751 or gnl_DSMZ_unitig_0_quiver_consensus_5258049_5256388 or gnl_DSMZ_unitig_0_quiver_consensus_5260070_5258406.
- ATP + CoA + fa4 => PPi + AMP + fa4coa in the cytosol. FACOAL150(anteiso) (EC 6.2.1.3), encoded by gnl_DSMZ_unitig_0_quiver_consensus_3200476_3202149 or gnl_DSMZ_unitig_0_quiver_consensus_4565180_4563591 or gnl_DSMZ_unitig_0_quiver_consensus_5015478_5013751 or gnl_DSMZ_unitig_0_quiver_consensus_5258049_5256388 or gnl_DSMZ_unitig_0_quiver_consensus_5260070_5258406.
- ATP + CoA + fa3 => PPi + AMP + fa3coa in the cytosol. FACOAL150(ISO) (EC 6.2.1.3), encoded by gnl_DSMZ_unitig_0_quiver_consensus_3200476_3202149 or gnl_DSMZ_unitig_0_quiver_consensus_4565180_4563591 or gnl_DSMZ_unitig_0_quiver_consensus_5015478_5013751 or gnl_DSMZ_unitig_0_quiver_consensus_5258049_5256388 or gnl_DSMZ_unitig_0_quiver_consensus_5260070_5258406.
- ATP + CoA + fa6 => PPi + AMP + fa6coa in the cytosol. FACOAL160(ISO) (EC 6.2.1.3), encoded by gnl_DSMZ_unitig_0_quiver_consensus_3200476_3202149 or gnl_DSMZ_unitig_0_quiver_consensus_4565180_4563591 or gnl_DSMZ_unitig_0_quiver_consensus_5015478_5013751 or gnl_DSMZ_unitig_0_quiver_consensus_5258049_5256388 or gnl_DSMZ_unitig_0_quiver_consensus_5260070_5258406.
- ATP + CoA + fa12 => PPi + AMP + fa12coa in the cytosol. FACOAL170(anteiso) (EC 6.2.1.3), encoded by gnl_DSMZ_unitig_0_quiver_consensus_3200476_3202149 or gnl_DSMZ_unitig_0_quiver_consensus_4565180_4563591 or gnl_DSMZ_unitig_0_quiver_consensus_5015478_5013751 or gnl_DSMZ_unitig_0_quiver_consensus_5258049_5256388 or gnl_DSMZ_unitig_0_quiver_consensus_5260070_5258406.
- ATP + CoA + fa11 => PPi + AMP + fa11coa in the cytosol. FACOAL170(ISO) (EC 6.2.1.3), encoded by gnl_DSMZ_unitig_0_quiver_consensus_3200476_3202149 or gnl_DSMZ_unitig_0_quiver_consensus_4565180_4563591 or gnl_DSMZ_unitig_0_quiver_consensus_5015478_5013751 or gnl_DSMZ_unitig_0_quiver_consensus_5258049_5256388 or gnl_DSMZ_unitig_0_quiver_consensus_5260070_5258406.
- ATP + CoA + Myristic acid => PPi + H+ + AMP + Myristoyl-CoA in the cytosol. acyl-coenzyme A ligase (EC 6.2.1.3), encoded by gnl_DSMZ_unitig_0_quiver_consensus_3200476_3202149 or gnl_DSMZ_unitig_0_quiver_consensus_4565180_4563591 or gnl_DSMZ_unitig_0_quiver_consensus_5015478_5013751 or gnl_DSMZ_unitig_0_quiver_consensus_5258049_5256388 or gnl_DSMZ_unitig_0_quiver_consensus_5260070_5258406.
- ATP [cytosol] + CoA [cytosol] + H+ [extracellular space] + Decanoate [extracellular space] => PPi [cytosol] + 2 H+ [cytosol] + AMP [cytosol] + Decanoyl-CoA [cytosol]. fatty-acid-CoA ligase (decanoate transport via vectoral Co-A coupling) (EC 6.2.1.3), encoded by gnl_DSMZ_unitig_0_quiver_consensus_3200476_3202149 or gnl_DSMZ_unitig_0_quiver_consensus_4565180_4563591 or gnl_DSMZ_unitig_0_quiver_consensus_5015478_5013751 or gnl_DSMZ_unitig_0_quiver_consensus_5258049_5256388 or gnl_DSMZ_unitig_0_quiver_consensus_5260070_5258406.
- ATP [cytosol] + CoA [cytosol] + H+ [extracellular space] + ddca [extracellular space] => PPi [cytosol] + 2 H+ [cytosol] + AMP [cytosol] + Lauroyl-CoA [cytosol]. fatty-acid-CoA ligase (dodecanoate transport via vectoral Co-A coupling) (EC 6.2.1.3), encoded by gnl_DSMZ_unitig_0_quiver_consensus_3200476_3202149 or gnl_DSMZ_unitig_0_quiver_consensus_4565180_4563591 or gnl_DSMZ_unitig_0_quiver_consensus_5015478_5013751 or gnl_DSMZ_unitig_0_quiver_consensus_5258049_5256388 or gnl_DSMZ_unitig_0_quiver_consensus_5260070_5258406.
- ATP [cytosol] + CoA [cytosol] + H+ [extracellular space] + Myristic acid [extracellular space] => PPi [cytosol] + 2 H+ [cytosol] + AMP [cytosol] + Myristoyl-CoA [cytosol]. fatty-acid-CoA ligase (tetradecanoate transport via vectoral Co-A coupling) (EC 6.2.1.3), encoded by gnl_DSMZ_unitig_0_quiver_consensus_3200476_3202149 or gnl_DSMZ_unitig_0_quiver_consensus_4565180_4563591 or gnl_DSMZ_unitig_0_quiver_consensus_5015478_5013751 or gnl_DSMZ_unitig_0_quiver_consensus_5258049_5256388 or gnl_DSMZ_unitig_0_quiver_consensus_5260070_5258406.
- ATP [cytosol] + CoA [cytosol] + H+ [extracellular space] + tetradecenoate [extracellular space] => PPi [cytosol] + H+ [cytosol] + AMP [cytosol] + Tetradecenoyl-CoA [cytosol]. fatty-acid-CoA ligase (tetradecenoate transport via vectoral Co-A coupling) (EC 6.2.1.3), encoded by gnl_DSMZ_unitig_0_quiver_consensus_3200476_3202149 or gnl_DSMZ_unitig_0_quiver_consensus_4565180_4563591 or gnl_DSMZ_unitig_0_quiver_consensus_5015478_5013751 or gnl_DSMZ_unitig_0_quiver_consensus_5258049_5256388 or gnl_DSMZ_unitig_0_quiver_consensus_5260070_5258406.
- ATP [cytosol] + CoA [cytosol] + H+ [extracellular space] + Palmitate [extracellular space] => PPi [cytosol] + 2 H+ [cytosol] + AMP [cytosol] + Palmitoyl-CoA [cytosol]. fatty-acid-CoA ligase (hexadecanoate transport via vectoral Co-A coupling) (EC 6.2.1.3), encoded by gnl_DSMZ_unitig_0_quiver_consensus_3200476_3202149 or gnl_DSMZ_unitig_0_quiver_consensus_4565180_4563591 or gnl_DSMZ_unitig_0_quiver_consensus_5015478_5013751 or gnl_DSMZ_unitig_0_quiver_consensus_5258049_5256388 or gnl_DSMZ_unitig_0_quiver_consensus_5260070_5258406.
- ATP [cytosol] + CoA [cytosol] + H+ [extracellular space] + hexadecenoate [extracellular space] => PPi [cytosol] + H+ [cytosol] + AMP [cytosol] + Hexadecenoyl-CoA [cytosol]. fatty-acid-CoA ligase (hexadecenoate transport via vectoral Co-A coupling) (EC 6.2.1.3), encoded by gnl_DSMZ_unitig_0_quiver_consensus_3200476_3202149 or gnl_DSMZ_unitig_0_quiver_consensus_4565180_4563591 or gnl_DSMZ_unitig_0_quiver_consensus_5015478_5013751 or gnl_DSMZ_unitig_0_quiver_consensus_5258049_5256388 or gnl_DSMZ_unitig_0_quiver_consensus_5260070_5258406.
- ATP [cytosol] + CoA [cytosol] + H+ [extracellular space] + ocdca [extracellular space] => PPi [cytosol] + 2 H+ [cytosol] + AMP [cytosol] + strcoa [cytosol]. fatty-acid-CoA ligase (octadecanoate transport via vectoral Co-A coupling) (EC 6.2.1.3), encoded by gnl_DSMZ_unitig_0_quiver_consensus_3200476_3202149 or gnl_DSMZ_unitig_0_quiver_consensus_4565180_4563591 or gnl_DSMZ_unitig_0_quiver_consensus_5015478_5013751 or gnl_DSMZ_unitig_0_quiver_consensus_5258049_5256388 or gnl_DSMZ_unitig_0_quiver_consensus_5260070_5258406.
- ATP [cytosol] + CoA [cytosol] + H+ [extracellular space] + octadecenoate [extracellular space] => PPi [cytosol] + H+ [cytosol] + AMP [cytosol] + Octadecenoyl-CoA [cytosol]. fatty-acid-CoA ligase (octadecenoate transport via vectoral Co-A coupling) (EC 6.2.1.3), encoded by gnl_DSMZ_unitig_0_quiver_consensus_3200476_3202149 or gnl_DSMZ_unitig_0_quiver_consensus_4565180_4563591 or gnl_DSMZ_unitig_0_quiver_consensus_5015478_5013751 or gnl_DSMZ_unitig_0_quiver_consensus_5258049_5256388 or gnl_DSMZ_unitig_0_quiver_consensus_5260070_5258406.
- ATP [cytosol] + CoA [cytosol] + H+ [extracellular space] + Hexanoate [extracellular space] => PPi [cytosol] + 2 H+ [cytosol] + AMP [cytosol] + Hexanoyl-CoA [cytosol]. fatty-acid-CoA ligase (hexanoate transport via vectoral Co-A coupling) (EC 6.2.1.3), encoded by gnl_DSMZ_unitig_0_quiver_consensus_3200476_3202149 or gnl_DSMZ_unitig_0_quiver_consensus_4565180_4563591 or gnl_DSMZ_unitig_0_quiver_consensus_5015478_5013751 or gnl_DSMZ_unitig_0_quiver_consensus_5258049_5256388 or gnl_DSMZ_unitig_0_quiver_consensus_5260070_5258406.
- ATP [cytosol] + CoA [cytosol] + H+ [extracellular space] + octanoate [extracellular space] => PPi [cytosol] + 2 H+ [cytosol] + AMP [cytosol] + Octanoyl-CoA [cytosol]. fatty-acid-CoA ligase (octanoate transport via vectoral Co-A coupling) (EC 6.2.1.3), encoded by gnl_DSMZ_unitig_0_quiver_consensus_3200476_3202149 or gnl_DSMZ_unitig_0_quiver_consensus_4565180_4563591 or gnl_DSMZ_unitig_0_quiver_consensus_5015478_5013751 or gnl_DSMZ_unitig_0_quiver_consensus_5258049_5256388 or gnl_DSMZ_unitig_0_quiver_consensus_5260070_5258406.
- ATP + CoA + octanoate => PPi + H+ + AMP + Octanoyl-CoA in the cytosol. octanoyl-CoA ligase (EC 6.2.1.3), encoded by gnl_DSMZ_unitig_0_quiver_consensus_3200476_3202149 or gnl_DSMZ_unitig_0_quiver_consensus_4565180_4563591 or gnl_DSMZ_unitig_0_quiver_consensus_5015478_5013751 or gnl_DSMZ_unitig_0_quiver_consensus_5258049_5256388 or gnl_DSMZ_unitig_0_quiver_consensus_5260070_5258406. MetaNetX MNXR99205.
- ATP + CoA + octadecynoate => PPi + AMP + Octadecynoyl-CoA in the cytosol. fatty-acid--CoA ligase (octadecynoate) (EC 6.2.1.3), encoded by gnl_DSMZ_unitig_0_quiver_consensus_3200476_3202149 or gnl_DSMZ_unitig_0_quiver_consensus_4565180_4563591 or gnl_DSMZ_unitig_0_quiver_consensus_5015478_5013751 or gnl_DSMZ_unitig_0_quiver_consensus_5258049_5256388 or gnl_DSMZ_unitig_0_quiver_consensus_5260070_5258406.
- ATP + CoA + ocdca => PPi + H+ + AMP + strcoa in the cytosol. acyl-coenzyme A ligase (EC 6.2.1.3), encoded by gnl_DSMZ_unitig_0_quiver_consensus_3200476_3202149 or gnl_DSMZ_unitig_0_quiver_consensus_4565180_4563591 or gnl_DSMZ_unitig_0_quiver_consensus_5015478_5013751 or gnl_DSMZ_unitig_0_quiver_consensus_5258049_5256388 or gnl_DSMZ_unitig_0_quiver_consensus_5260070_5258406. MetaNetX MNXR99164.
- ATP + CoA + ddca => PPi + H+ + AMP + Lauroyl-CoA in the cytosol. acyl-coenzyme A ligase (EC 6.2.1.3), encoded by gnl_DSMZ_unitig_0_quiver_consensus_3200476_3202149 or gnl_DSMZ_unitig_0_quiver_consensus_4565180_4563591 or gnl_DSMZ_unitig_0_quiver_consensus_5015478_5013751 or gnl_DSMZ_unitig_0_quiver_consensus_5258049_5256388 or gnl_DSMZ_unitig_0_quiver_consensus_5260070_5258406. MetaNetX MNXR120051.
- ATP + CoA + Decanoate => PPi + H+ + AMP + Decanoyl-CoA in the cytosol. fatty-acid--CoA ligase (decanoate), peroxisomal (EC 6.2.1.3), encoded by gnl_DSMZ_unitig_0_quiver_consensus_3200476_3202149 or gnl_DSMZ_unitig_0_quiver_consensus_4565180_4563591 or gnl_DSMZ_unitig_0_quiver_consensus_5015478_5013751 or gnl_DSMZ_unitig_0_quiver_consensus_5258049_5256388 or gnl_DSMZ_unitig_0_quiver_consensus_5260070_5258406. MetaNetX MNXR118203.
- ATP + CoA + Fatty acid (Iso-C16:1) <=> PPi + H+ + AMP + Iso-C16:1 CoA in the cytosol. fatty-acid--CoA ligase (Iso-C16:1) (EC 6.2.1.3), encoded by gnl_DSMZ_unitig_0_quiver_consensus_3200476_3202149 or gnl_DSMZ_unitig_0_quiver_consensus_4565180_4563591 or gnl_DSMZ_unitig_0_quiver_consensus_5015478_5013751 or gnl_DSMZ_unitig_0_quiver_consensus_5258049_5256388 or gnl_DSMZ_unitig_0_quiver_consensus_5260070_5258406.
- ATP + CoA + Fatty acid (Anteiso-C17:1) <=> PPi + H+ + AMP + Anteiso-C17:1 CoA in the cytosol. fatty-acid--CoA ligase (anteiso-C17:1) (EC 6.2.1.3), encoded by gnl_DSMZ_unitig_0_quiver_consensus_3200476_3202149 or gnl_DSMZ_unitig_0_quiver_consensus_4565180_4563591 or gnl_DSMZ_unitig_0_quiver_consensus_5015478_5013751 or gnl_DSMZ_unitig_0_quiver_consensus_5258049_5256388 or gnl_DSMZ_unitig_0_quiver_consensus_5260070_5258406.
- ATP + CoA + Fatty acid (Iso-C17:1) <=> PPi + H+ + AMP + Iso-C17:1 CoA in the cytosol. fatty-acid--CoA ligase (Iso-C17:1) (EC 6.2.1.3), encoded by gnl_DSMZ_unitig_0_quiver_consensus_3200476_3202149 or gnl_DSMZ_unitig_0_quiver_consensus_4565180_4563591 or gnl_DSMZ_unitig_0_quiver_consensus_5015478_5013751 or gnl_DSMZ_unitig_0_quiver_consensus_5258049_5256388 or gnl_DSMZ_unitig_0_quiver_consensus_5260070_5258406.
- ATP + CoA + fa1 => PPi + AMP + Iso-C14:0 CoA in the cytosol. fatty-acid--CoA ligase (Iso-C14:0) (EC 6.2.1.3), encoded by gnl_DSMZ_unitig_0_quiver_consensus_3200476_3202149 or gnl_DSMZ_unitig_0_quiver_consensus_4565180_4563591 or gnl_DSMZ_unitig_0_quiver_consensus_5015478_5013751 or gnl_DSMZ_unitig_0_quiver_consensus_5258049_5256388 or gnl_DSMZ_unitig_0_quiver_consensus_5260070_5258406.
- ATP + CoA + fa4 => PPi + AMP + Anteiso-C15:0 CoA in the cytosol. fatty-acid--CoA ligase (anteiso-C15:0) (EC 6.2.1.3), encoded by gnl_DSMZ_unitig_0_quiver_consensus_3200476_3202149 or gnl_DSMZ_unitig_0_quiver_consensus_4565180_4563591 or gnl_DSMZ_unitig_0_quiver_consensus_5015478_5013751 or gnl_DSMZ_unitig_0_quiver_consensus_5258049_5256388 or gnl_DSMZ_unitig_0_quiver_consensus_5260070_5258406.
- ATP + CoA + fa3 => PPi + AMP + Iso-C15:0 CoA in the cytosol. fatty-acid--CoA ligase (Iso-C15:0) (EC 6.2.1.3), encoded by gnl_DSMZ_unitig_0_quiver_consensus_3200476_3202149 or gnl_DSMZ_unitig_0_quiver_consensus_4565180_4563591 or gnl_DSMZ_unitig_0_quiver_consensus_5015478_5013751 or gnl_DSMZ_unitig_0_quiver_consensus_5258049_5256388 or gnl_DSMZ_unitig_0_quiver_consensus_5260070_5258406.
- ATP + CoA + fa6 => PPi + AMP + Iso-C16:0 CoA in the cytosol. fatty-acid--CoA ligase (Iso-C16:0) (EC 6.2.1.3), encoded by gnl_DSMZ_unitig_0_quiver_consensus_3200476_3202149 or gnl_DSMZ_unitig_0_quiver_consensus_4565180_4563591 or gnl_DSMZ_unitig_0_quiver_consensus_5015478_5013751 or gnl_DSMZ_unitig_0_quiver_consensus_5258049_5256388 or gnl_DSMZ_unitig_0_quiver_consensus_5260070_5258406.
- ATP + CoA + fa11 => PPi + AMP + Iso-C17:0 CoA in the cytosol. fatty-acid--CoA ligase (Iso-C17:0) (EC 6.2.1.3), encoded by gnl_DSMZ_unitig_0_quiver_consensus_3200476_3202149 or gnl_DSMZ_unitig_0_quiver_consensus_4565180_4563591 or gnl_DSMZ_unitig_0_quiver_consensus_5015478_5013751 or gnl_DSMZ_unitig_0_quiver_consensus_5258049_5256388 or gnl_DSMZ_unitig_0_quiver_consensus_5260070_5258406.
- ATP + CoA + Oleate => PPi + H+ + AMP + cis-octadec-9-enoyl-coa in the cytosol. acyl coa transferase (c18:1(c9)) (EC 6.2.1.3), encoded by gnl_DSMZ_unitig_0_quiver_consensus_3200476_3202149 or gnl_DSMZ_unitig_0_quiver_consensus_4565180_4563591 or gnl_DSMZ_unitig_0_quiver_consensus_5015478_5013751 or gnl_DSMZ_unitig_0_quiver_consensus_5258049_5256388 or gnl_DSMZ_unitig_0_quiver_consensus_5260070_5258406. MetaNetX MNXR122919.
- Ethanol + Q => Acetaldehyde + QH2 in the cytosol. ethanol:quinone oxidoreductase (EC 1.1.5.5), encoded by gnl_DSMZ_unitig_0_quiver_consensus_3525515_3527458.